proline synthesis in Arabidopsis thaliana
Subsystem of Arabidopsis_CoreModel (ankueken/SCC), a genome-scale metabolic model of Arabidopsis thaliana. It holds 40 reactions and 10 genes.

1. Arginase_k1, EC 3.5.3.1
   H+, proton [mitochondrion] + H2O, water [mitochondrion] + Arginine [mitochondrion] + Enzyme_GPR_194 -> Enzyme_GPR_194_complex
   Genes: ARGAH1 [AT4G08900] or ARGAH2 [AT4G08870]

2. Arginase_k1, EC 3.5.3.1
   Enzyme_GPR_194_complex -> H+, proton [mitochondrion] + H2O, water [mitochondrion] + Arginine [mitochondrion] + Enzyme_GPR_194
   Genes: ARGAH1 [AT4G08900] or ARGAH2 [AT4G08870]

3. Urease_k1, EC 3.5.1.5
   H+, proton [mitochondrion] + H2O, water [mitochondrion] + Urea [mitochondrion] + Enzyme_GPR_119 -> Enzyme_GPR_119_complex
   Genes: URE [AT1G67550]

4. Urease_k1, EC 3.5.1.5
   Enzyme_GPR_119_complex -> H+, proton [mitochondrion] + H2O, water [mitochondrion] + Urea [mitochondrion] + Enzyme_GPR_119
   Genes: URE [AT1G67550]

5. GluSeA dehydrogenase_k1, EC 1.2.1.41
   H+, proton [mitochondrion] + Nicotinamide adenine dinucleotide phosphate - reduced [mitochondrion] + Glutamate 5-phosphate [mitochondrion] + Enzyme_GPR_189 -> Enzyme_GPR_189_complex
   Genes: P5CS2 [AT3G55610] or P5CS1 [AT2G39800]

6. GluSeA dehydrogenase_k1, EC 1.2.1.41
   Enzyme_GPR_189_complex -> Nicotinamide adenine dinucleotide phosphate - reduced [cytosol] + Glutamate 5-phosphate [cytosol] + Enzyme_GPR_189
   Genes: P5CS2 [AT3G55610] or P5CS1 [AT2G39800]

7. GluSeA dehydrogenase_k1, EC 1.2.1.41
   Nicotinamide adenine dinucleotide phosphate - reduced [cytosol] + Glutamate 5-phosphate [cytosol] + Enzyme_GPR_189 -> Enzyme_GPR_189_complex
   Genes: P5CS2 [AT3G55610] or P5CS1 [AT2G39800]

8. GluSeA dehydrogenase_k2, EC 1.2.1.41
   Enzyme_GPR_189_complex -> Orthophosphate [cytosol] + Nicotinamide adenine dinucleotide phosphate [cytosol] + Glutamate 5-semialdehyde [cytosol] + Enzyme_GPR_189
   Genes: P5CS2 [AT3G55610] or P5CS1 [AT2G39800]

9. GluSeA dehydrogenase_k1, EC 1.2.1.41
   H+, proton [chloroplast] + Nicotinamide adenine dinucleotide phosphate - reduced [chloroplast] + Glutamate 5-phosphate [chloroplast] + Enzyme_GPR_189 -> Enzyme_GPR_189_complex
   Genes: P5CS2 [AT3G55610] or P5CS1 [AT2G39800]

10. GluSeA dehydrogenase_k1, EC 1.2.1.41
   Enzyme_GPR_189_complex -> H+, proton [chloroplast] + Nicotinamide adenine dinucleotide phosphate - reduced [chloroplast] + Glutamate 5-phosphate [chloroplast] + Enzyme_GPR_189
   Genes: P5CS2 [AT3G55610] or P5CS1 [AT2G39800]

11. GluSeA dehydrogenase_k2, EC 1.2.1.41
   Enzyme_GPR_189_complex -> Nicotinamide adenine dinucleotide phosphate [chloroplast] + Orthophosphate [chloroplast] + Glutamate 5-semialdehyde [chloroplast] + Enzyme_GPR_189
   Genes: P5CS2 [AT3G55610] or P5CS1 [AT2G39800]

12. spontaneous_k1
   Glutamate 5-semialdehyde [chloroplast] + Enzyme_GPR_403 -> Enzyme_GPR_403_complex
   Genes: Empty_grRule_3

13. spontaneous_k1
   Enzyme_GPR_403_complex -> Glutamate 5-semialdehyde [chloroplast] + Enzyme_GPR_403
   Genes: Empty_grRule_3

14. spontaneous_k2
   Enzyme_GPR_403_complex -> H2O, water [chloroplast] + H+, proton [chloroplast] + 1-Pyrroline-5-carboxylate [chloroplast] + Enzyme_GPR_403
   Genes: Empty_grRule_3

15. GluSeA dehydrogenase_k1, EC 1.2.1.41
   Enzyme_GPR_189_complex -> H+, proton [mitochondrion] + Nicotinamide adenine dinucleotide phosphate - reduced [mitochondrion] + Glutamate 5-phosphate [mitochondrion] + Enzyme_GPR_189
   Genes: P5CS2 [AT3G55610] or P5CS1 [AT2G39800]

16. GluSeA dehydrogenase_k2, EC 1.2.1.41
   Enzyme_GPR_189_complex -> Orthophosphate [mitochondrion] + Nicotinamide adenine dinucleotide phosphate [mitochondrion] + Glutamate 5-semialdehyde [mitochondrion] + Enzyme_GPR_189
   Genes: P5CS2 [AT3G55610] or P5CS1 [AT2G39800]

17. Orn aminotransferase_k2, EC 2.6.1.13
   Glutamate [mitochondrion] + Glutamate 5-semialdehyde [mitochondrion] + Enzyme_GPR_231 -> Enzyme_GPR_231_complex
   Genes: DELTA-OAT [AT5G46180]

18. Orn aminotransferase_k1, EC 2.6.1.13
   Enzyme_GPR_231_complex -> alpha-Ketoglutarate, 2-Oxoglutarate [mitochondrion] + Ornithine [mitochondrion] + Enzyme_GPR_231
   Genes: DELTA-OAT [AT5G46180]

19. Orn aminotransferase_k1, EC 2.6.1.13
   alpha-Ketoglutarate, 2-Oxoglutarate [mitochondrion] + Ornithine [mitochondrion] + Enzyme_GPR_231 -> Enzyme_GPR_231_complex
   Genes: DELTA-OAT [AT5G46180]

20. Orn aminotransferase_k2, EC 2.6.1.13
   Enzyme_GPR_231_complex -> Glutamate [mitochondrion] + Glutamate 5-semialdehyde [mitochondrion] + Enzyme_GPR_231
   Genes: DELTA-OAT [AT5G46180]

21. spontaneous_k1
   Glutamate 5-semialdehyde [mitochondrion] + Enzyme_GPR_414 -> Enzyme_GPR_414_complex
   Genes: Empty_grRule_4

22. spontaneous_k1
   Enzyme_GPR_414_complex -> Glutamate 5-semialdehyde [mitochondrion] + Enzyme_GPR_414
   Genes: Empty_grRule_4

23. spontaneous_k2
   Enzyme_GPR_414_complex -> H+, proton [mitochondrion] + H2O, water [mitochondrion] + 1-Pyrroline-5-carboxylate [mitochondrion] + Enzyme_GPR_414
   Genes: Empty_grRule_4

24. Glu kinase_k1, EC 2.7.2.11
   Adenosine triphosphate [mitochondrion] + Glutamate [mitochondrion] + Enzyme_GPR_151 -> Enzyme_GPR_151_complex
   Genes: P5CS1 [AT2G39800] or P5CS2 [AT3G55610]

25. Glu kinase_k1, EC 2.7.2.11
   Enzyme_GPR_151_complex -> Adenosine triphosphate [cytosol] + Glutamate [cytosol] + Enzyme_GPR_151
   Genes: P5CS1 [AT2G39800] or P5CS2 [AT3G55610]

26. Glu kinase_k1, EC 2.7.2.11
   Adenosine triphosphate [cytosol] + Glutamate [cytosol] + Enzyme_GPR_151 -> Enzyme_GPR_151_complex
   Genes: P5CS1 [AT2G39800] or P5CS2 [AT3G55610]

27. Glu kinase_k2, EC 2.7.2.11
   Enzyme_GPR_151_complex -> Adenosine diphosphate [cytosol] + Glutamate 5-phosphate [cytosol] + Enzyme_GPR_151
   Genes: P5CS1 [AT2G39800] or P5CS2 [AT3G55610]

28. Glu kinase_k1, EC 2.7.2.11
   Adenosine triphosphate [chloroplast] + Glutamate [chloroplast] + Enzyme_GPR_151 -> Enzyme_GPR_151_complex
   Genes: P5CS1 [AT2G39800] or P5CS2 [AT3G55610]

29. Glu kinase_k1, EC 2.7.2.11
   Enzyme_GPR_151_complex -> Adenosine triphosphate [chloroplast] + Glutamate [chloroplast] + Enzyme_GPR_151
   Genes: P5CS1 [AT2G39800] or P5CS2 [AT3G55610]

30. Glu kinase_k2, EC 2.7.2.11
   Enzyme_GPR_151_complex -> Adenosine diphosphate [chloroplast] + Glutamate 5-phosphate [chloroplast] + Enzyme_GPR_151
   Genes: P5CS1 [AT2G39800] or P5CS2 [AT3G55610]

31. Glu kinase_k1, EC 2.7.2.11
   Enzyme_GPR_151_complex -> Adenosine triphosphate [mitochondrion] + Glutamate [mitochondrion] + Enzyme_GPR_151
   Genes: P5CS1 [AT2G39800] or P5CS2 [AT3G55610]

32. Glu kinase_k2, EC 2.7.2.11
   Enzyme_GPR_151_complex -> Adenosine diphosphate [mitochondrion] + Glutamate 5-phosphate [mitochondrion] + Enzyme_GPR_151
   Genes: P5CS1 [AT2G39800] or P5CS2 [AT3G55610]

33. spontaneous_k1
   Glutamate 5-semialdehyde [cytosol] + Enzyme_GPR_361 -> Enzyme_GPR_361_complex
   Genes: Empty_grRule_2

34. spontaneous_k1
   Enzyme_GPR_361_complex -> Glutamate 5-semialdehyde [cytosol] + Enzyme_GPR_361
   Genes: Empty_grRule_2

35. spontaneous_k2
   Enzyme_GPR_361_complex -> H+, proton [cytosol] + H2O, water [cytosol] + 1-Pyrroline-5-carboxylate [cytosol] + Enzyme_GPR_361
   Genes: Empty_grRule_2

36. P5C reductase_k1, EC 1.5.1.2
   H+, proton [cytosol] + Nicotinamide adenine dinucleotide - reduced [cytosol] + 1-Pyrroline-5-carboxylate [cytosol] + Enzyme_GPR_220 -> Enzyme_GPR_220_complex
   Genes: P5CR [AT5G14800]

37. P5C reductase_k1, EC 1.5.1.2
   Enzyme_GPR_220_complex -> H+, proton [cytosol] + Nicotinamide adenine dinucleotide - reduced [cytosol] + 1-Pyrroline-5-carboxylate [cytosol] + Enzyme_GPR_220
   Genes: P5CR [AT5G14800]

38. P5C reductase_k2, EC 1.5.1.2
   Enzyme_GPR_220_complex -> Nicotinamide adenine dinucleotide [cytosol] + Proline [cytosol] + Enzyme_GPR_220
   Genes: P5CR [AT5G14800]

39. Urease_k2, EC 3.5.1.5
   Enzyme_GPR_119_complex -> CO2, carbon dioxide [mitochondrion] + 2 Ammonia [mitochondrion] + Enzyme_GPR_119
   Genes: URE [AT1G67550]

40. Arginase_k2, EC 3.5.3.1
   Enzyme_GPR_194_complex -> Ornithine [mitochondrion] + Urea [mitochondrion] + Enzyme_GPR_194
   Genes: ARGAH1 [AT4G08900] or ARGAH2 [AT4G08870]

Genes: ARGAH1, ARGAH2, URE, DELTA-OAT, P5CS1, P5CS2, Empty_grRule_2, Empty_grRule_3, Empty_grRule_4, P5CR